Nucleotide interconversion in Bacillus thuringiensis IBL 4222
Subsystem of AGORA2 Bacillus thuringiensis IBL 4222, a genome-scale metabolic model of Bacillus thuringiensis IBL 4222, version 2.01. It holds 70 reactions and 58 genes.

reaction | equation | compartment | EC | gene rule | PMID
23PDE2: 2,3-Cyclic UMP 3-nucleotidohydrolase | 2,3-cyclic UMP(1-) + H2O => 3-UMP(2-) + H+ | cytosol | 3.1.4.16 | BTHUR0014_RS16790 or BTHUR0014_RS19015 or BTHUR0014_RS12270 | -
23PDE4: 2,3-Cyclic CMP 3-nucleotidohydrolase | 2,3-Cyclic CMP + H2O => 3-cmp + H+ | cytosol | 3.1.4.16 | BTHUR0014_RS16790 or BTHUR0014_RS12270 or BTHUR0014_RS19015 | -
23PDE7: 2,3-Cyclic AMP 3-nucleotidohydrolase | 2,3-Cyclic AMP + H2O => 3-AMP(2-) + H+ | cytosol | 3.1.4.16 | BTHUR0014_RS16790 or BTHUR0014_RS12270 or BTHUR0014_RS19015 | -
23PDE9: 2,3-Cyclic GMP 3-nucleotidohydrolase | 2,3-Cyclic GMP + H2O => 3-GMP + H+ | cytosol | 3.1.4.16 | BTHUR0014_RS16790 or BTHUR0014_RS12270 or BTHUR0014_RS19015 | -
ADK1: Adenylate Kinase | AMP + ATP <=> 2 ADP | cytosol | 2.7.4.3 | 527020.3.4412_17.peg | -
ADK2: adenylate kinase (Inorganic triphosphate) | AMP + triphosphate(5-) <=> ADP + Diphosphate | cytosol | 2.7.4.3 | BTHUR0014_RS00615 | -
ADK3: Adentylate Kinase (GTP) | AMP + GTP <=> ADP + GDP | cytosol | 2.7.4.10, 2.7.4.4 | 527020.3.4412_17.peg | -
ADNCYC: Adenylate Cyclase | ATP => 3,5-cyclic AMP(1-) + Diphosphate | cytosol | 4.6.1.1 | (BTHUR0014_RS05645 or BTHUR0014_RS30060) or (BTHUR0014_RS30060 or BTHUR0014_RS05645) | -
ADPRDP: ADPribose Diphosphatase | ADPribose + H2O => AMP + 2 H+ + alpha-D-Ribose 5-phosphate | cytosol | 3.6.1.13 | BTHUR0014_RS18875 | -
BPNT: 3, 5-Bisphosphate Nucleotidase | H2O + adenosine 3,5-bismonophosphate(4-) => AMP + phosphate | cytosol | 3.1.3.7, 3.1.3.97 | - | -
CYTDK1: ATPcytidine 5-Phosphotransferase | ATP + Cytidine => ADP + CMP + H+ | cytosol | 2.7.1.213, 2.7.1.48 | BTHUR0014_RS20520 or (BTHUR0014_RS13665 or BTHUR0014_RS13830) | -
CYTDK2: cytidine kinase (GTP) | Cytidine + GTP => CMP + GDP + H+ | cytosol | 2.7.1.213, 2.7.1.48 | BTHUR0014_RS20520 or (BTHUR0014_RS13665 or BTHUR0014_RS13830) | -
CYTK1: Cytidylate Kinase (CMP) | ATP + CMP <=> ADP + CDP | cytosol | 2.7.4.14, 2.7.4.25 | BTHUR0014_RS07090 | -
ADK5: adenylate kinase (CTP) | AMP + CTP <=> ADP + CDP | cytosol | - | 527020.3.4412_17.peg | -
NDPK3: Nucleoside-Diphosphate Kinase (ATP:CDP) | ATP + CDP <=> ADP + CTP | cytosol | 2.7.4.6 | BTHUR0014_RS07180 | -
RNTR3: ribonucleoside-triphosphate reductase (CTP) | CTP + Reduced thioredoxin => dCTP + H2O + Oxidized thioredoxin | cytosol | 1.17.4.2 | BTHUR0014_RS32800 or BTHUR0014_RS16415 | -
ADK8: adenylate kinase (dCTP) | AMP + dCTP <=> ADP + dCDP | cytosol | - | 527020.3.4412_17.peg | -
CYTK2: Cytidylate Kinase (dCMP) | ATP + dCMP <=> ADP + dCDP | cytosol | 2.7.4.13, 2.7.4.14, 2.7.4.25 | BTHUR0014_RS07090 | -
NDPK7: Nucleoside-Diphosphate Kinase (ATP:dCDP) | ATP + dCDP <=> ADP + dCTP | cytosol | 2.7.4.6 | BTHUR0014_RS07180 | -
RNDR3: Ribonucleoside-Diphosphate Reductase (CDP) | CDP + Reduced thioredoxin => dCDP + H2O + Oxidized thioredoxin | cytosol | 1.17.4.1 | (BTHUR0014_RS29830 or BTHUR0014_RS06395) and (BTHUR0014_RS29820 or BTHUR0014_RS06385) and (BTHUR0014_RS29825 or BTHUR0014_RS06390) | -
DURIK1: Deoxyuridine Kinase (ATP:Deoxyuridine) | ATP + Deoxyuridine => ADP + dUMP + H+ | cytosol | 2.7.1.145, 2.7.1.21 | BTHUR0014_RS29370 or BTHUR0014_RS24740 | -
TMDS: Thymidylate Synthase | dUMP + 5,10-Methylenetetrahydrofolate => 7,8-Dihydrofolate + dTMP | cytosol | 2.1.1.45 | 527020.3.3725_20.peg or 527020.3.6274_20.peg | -
DTMPK: DTMP Kinase | ATP + dTMP => ADP + dTDP | cytosol | 2.7.4.12, 2.7.4.13, 2.7.4.9 | BTHUR0014_RS32315 or BTHUR0014_RS29455 or BTHUR0014_RS00335 | -
ADK10: adenylate kinase (dTTP) | AMP + dTTP <=> ADP + dTDP | cytosol | - | 527020.3.4412_17.peg | -
NDPK4: Nucleoside-Diphosphate Kinase (ATP:dTDP) | ATP + dTDP <=> ADP + dTTP | cytosol | 2.7.4.6 | BTHUR0014_RS07180 | -
DURIPP: Deoxyuridine Phosphorylase | Deoxyuridine + phosphate <=> 2-Deoxy-D-ribose 1-phosphate + uracil | cytosol | 2.4.2.1, 2.4.2.2, 2.4.2.3, 2.4.2.4 | (BTHUR0014_RS22945 or BTHUR0014_RS06925 or BTHUR0014_RS18835) or (BTHUR0014_RS08715 or BTHUR0014_RS18830) | -
INSH: Inosine hydrolase | H2O + Inosine => Hypoxanthine + D-ribose | cytosol | 3.2.2.8 | BTHUR0014_RS11035 or BTHUR0014_RS16040 or BTHUR0014_RS12145 or BTHUR0014_RS13120 or BTHUR0014_RS23765 or BTHUR0014_RS34935 or BTHUR0014_RS13900 | -
NDPK1: Nucleoside-Diphosphate Kinase (ATP:GDP) | ATP + GDP <=> ADP + GTP | cytosol | 2.7.4.6 | BTHUR0014_RS07180 | -
NDPK2: Nucleoside-Diphosphate Kinase (ATP:UDP) | ATP + UDP <=> ADP + UTP | cytosol | 2.7.4.6 | 527020.3.5518_16.peg | -
CTPS1: CTP Synthase (NH3) | ATP + Ammonium + UTP => ADP + CTP + 2 H+ + phosphate | cytosol | 6.3.4.2 | BTHUR0014_RS30960 | -
CYTDK4: UTPcytidine 5-phosphotransferase | Cytidine + UTP => CMP + H+ + UDP | cytosol | 2.7.1.48 | BTHUR0014_RS20520 or (BTHUR0014_RS13830 or BTHUR0014_RS13665) | -
RNTR4: ribonucleoside-triphosphate reductase (UTP) | Reduced thioredoxin + UTP => dUTP + H2O + Oxidized thioredoxin | cytosol | 1.17.4.2 | BTHUR0014_RS32800 or BTHUR0014_RS16415 | -
ADK11: adenylate kinase (dUTP) | AMP + dUTP <=> ADP + dUDP | cytosol | - | 527020.3.4412_17.peg | -
NDPK6: Nucleoside-Diphosphate Kinase (ATP:dUDP) | ATP + dUDP <=> ADP + dUTP | cytosol | 2.7.4.6 | BTHUR0014_RS07180 | -
UTPATPT: Uridine triphosphate:AMP phosphotransferase | AMP + UTP <=> ADP + UDP | cytosol | 2.7.4.10 | 527020.3.4412_17.peg | -
NTD7: 5-Nucleotidase (AMP) | AMP + H2O => Adenosine + phosphate | cytosol | 3.1.3.5 | BTHUR0014_RS18905 or BTHUR0014_RS14250 | -
PUNP1: Purine-Nucleoside Phosphorylase (Adenosine) | Adenosine + phosphate <=> Adenine + alpha-D-Ribose 1-phosphate | cytosol | 2.4.2.1 | BTHUR0014_RS18835 or BTHUR0014_RS06925 or BTHUR0014_RS22945 | -
ADD: adenine deaminase | Adenine + H2O + H+ => Hypoxanthine + Ammonium | cytosol | 3.5.4.2 | BTHUR0014_RS13820 | -
PUNP7: Purine-Nucleoside Phosphorylase (Xanthosine) | phosphate + xanthosine <=> alpha-D-Ribose 1-phosphate + Xanthine | cytosol | 2.4.2.-, 2.4.2.1 | BTHUR0014_RS06925 or BTHUR0014_RS22945 or BTHUR0014_RS18835 | -
RNDR1: Ribonucleoside-Diphosphate Reductase (ADP) | ADP + Reduced thioredoxin => dADP + H2O + Oxidized thioredoxin | cytosol | 1.17.4.1 | (BTHUR0014_RS06395 or BTHUR0014_RS29830) and (BTHUR0014_RS06390 or BTHUR0014_RS29825) and (BTHUR0014_RS06385 or BTHUR0014_RS29820) | -
ADK7: adenylate kinase (dATP) | AMP + dATP <=> ADP + dADP | cytosol | - | 527020.3.4412_17.peg | -
GK2: guanylate kinase (GMPdATP) | dATP + GMP <=> dADP + GDP | cytosol | 2.7.4.8 | BTHUR0014_RS17675 | -
NDPK8: Nucleoside-Diphosphate Kinase (ATP:dADP) | ATP + dADP <=> ADP + dATP | cytosol | 2.7.4.6 | BTHUR0014_RS07180 | -
r0345: ATP:AMP Phosphotransferase Ec:2.7.4.11 | ATP + dAMP(2-) <=> ADP + dADP | cytosol | 2.7.4.11 | BTHUR0014_RS00615 | -
RNDR2: Ribonucleoside-Diphosphate Reductase (GDP) | GDP + Reduced thioredoxin => dGDP + H2O + Oxidized thioredoxin | cytosol | 1.17.4.1 | (BTHUR0014_RS29830 or BTHUR0014_RS06395) and (BTHUR0014_RS29825 or BTHUR0014_RS06390) and (BTHUR0014_RS29820 or BTHUR0014_RS06385) | -
ADK9: adenylate kinase (dGTP) | AMP + dGTP <=> ADP + dGDP | cytosol | - | 527020.3.4412_17.peg | -
DGK1: Deoxyguanylate Kinase (dGMP:ATP) | ATP + dGMP <=> ADP + dGDP | cytosol | 2.7.4.12, 2.7.4.13, 2.7.4.8 | BTHUR0014_RS17675 | -
NDPK5: Nucleoside-Diphosphate Kinase (ATP:dGDP) | ATP + dGDP <=> ADP + dGTP | cytosol | 2.7.4.6 | BTHUR0014_RS07180 | -
RNDR4: Ribonucleoside-Diphosphate Reductase (UDP) | Reduced thioredoxin + UDP => dUDP + H2O + Oxidized thioredoxin | cytosol | 1.17.4.1 | (BTHUR0014_RS29820 or BTHUR0014_RS06385) and (BTHUR0014_RS29825 or BTHUR0014_RS06390) and (BTHUR0014_RS06395 or BTHUR0014_RS29830) | -
RNTR1: ribonucleoside-triphosphate reductase (ATP) | ATP + Reduced thioredoxin => dATP + H2O + Oxidized thioredoxin | cytosol | 1.17.4.2 | BTHUR0014_RS32800 or BTHUR0014_RS16415 | -
RNTR2: ribonucleoside-triphosphate reductase (GTP) | GTP + Reduced thioredoxin => dGTP + H2O + Oxidized thioredoxin | cytosol | 1.17.4.2 | BTHUR0014_RS16415 or BTHUR0014_RS32800 | -
SADT: Sulfate Adenylyltransferase | ATP + H+ + sulfate => 5-adenylyl sulfate(2-) + Diphosphate | cytosol | 2.7.7.4 | 527020.3.4129_4.peg or 527020.3.4131_11.peg | -
ADSK: Adenylyl-Sulfate Kinase | 5-adenylyl sulfate(2-) + ATP => ADP + H+ + Phosphoadenosine phosphosulfate | cytosol | 2.7.1.25 | 527020.3.5427.peg | -
TMDK1: Thymidine Kinase (ATP:Thymidine) | ATP + Thymidine => ADP + dTMP + H+ | cytosol | 2.7.1.145, 2.7.1.21 | BTHUR0014_RS24740 or BTHUR0014_RS29370 | -
URIDK1: uridylate kinase (UMP) | ATP + UMP => ADP + UDP | cytosol | 2.7.4.22 | 527020.3.5736_15.peg or 527020.3.981_15.peg | -
ADSS: Adenylosuccinate Synthase | L-aspartate + GTP + IMP => N6-(1,2-Dicarboxyethyl)-AMP + GDP + 2 H+ + phosphate | cytosol | 6.3.4.4 | 527020.3.4650.peg | -
CYTDK3: ITPcytidine 5-phosphotransferase | Cytidine + ITP(3-) => CMP + H+ + IDP(3-) | cytosol | 2.7.4.14 | BTHUR0014_RS07090 | -
NDPK9: Nucleoside-Diphosphate Kinase (ATP:IDP) | ATP + IDP(3-) <=> ADP + ITP(3-) | cytosol | 2.7.4.6 | BTHUR0014_RS07180 | -
DADNK: Deoxyadenosine Kinase | ATP + 2-deoxyadenosine => ADP + dAMP(2-) + H+ | cytosol | 2.7.1.145, 2.7.1.74, 2.7.1.76 | (BTHUR0014_RS00045 or BTHUR0014_RS00050 or BTHUR0014_RS29540) and (BTHUR0014_RS29540 or BTHUR0014_RS00050 or BTHUR0014_RS00045) | -
NTD6: 5-Nucleotidase (dAMP) | dAMP(2-) + H2O => 2-deoxyadenosine + phosphate | cytosol | 3.1.3.5, 3.1.3.89 | BTHUR0014_RS18905 or BTHUR0014_RS14250 | -
GK1: Guanylate Kinase (GMP:ATP) | ATP + GMP <=> ADP + GDP | cytosol | 2.7.4.8 | BTHUR0014_RS17675 | -
GMPR: GMP Reductase | GMP + 2 H+ + NADPH => IMP + NADP+ + Ammonium | cytosol | 1.7.1.7 | 527020.3.2742.peg | -
IMPD: IMP Dehydrogenase | H2O + IMP + NAD+ => H+ + NADH + Xanthosine 5-phosphate | cytosol | 1.1.1.205 | 527020.3.18_19.peg | -
GMPS2: GMP Synthase | ATP + L-glutamine + H2O + Xanthosine 5-phosphate => AMP + L-glutamate + GMP + 2 H+ + Diphosphate | cytosol | 6.3.5.2 | 527020.3.2_17.peg | -
NTD9: 5-Nucleotidase (GMP) | GMP + H2O => Guanosine + phosphate | cytosol | 3.1.3.5 | BTHUR0014_RS14250 or BTHUR0014_RS18905 | -
GNNUC: Guanosine ribohydrolase | Guanosine + H2O => Guanine + D-ribose | cytosol | 3.2.2.1 | BTHUR0014_RS23765 or BTHUR0014_RS13120 or BTHUR0014_RS12145 or BTHUR0014_RS11035 or BTHUR0014_RS16040 or BTHUR0014_RS13900 or BTHUR0014_RS34935 | -
NTD10: 5-Nucleotidase (XMP) | H2O + Xanthosine 5-phosphate => phosphate + xanthosine | cytosol | 3.1.3.5 | BTHUR0014_RS14250 or BTHUR0014_RS18905 | -
XTSNH: Xanthosine hydrolase | H2O + xanthosine => D-ribose + Xanthine | cytosol | 3.2.2.8 | BTHUR0014_RS13900 or BTHUR0014_RS34935 or BTHUR0014_RS23765 or BTHUR0014_RS13120 or BTHUR0014_RS12145 or BTHUR0014_RS16040 or BTHUR0014_RS11035 | -
NTD8: 5-Nucleotidase (dGMP) | dGMP + H2O => Deoxyguanosine + phosphate | cytosol | 3.1.3.5, 3.1.3.89 | BTHUR0014_RS14250 or BTHUR0014_RS18905 | -
r0456: ATP:Deoxyguanosine 5-Phosphotransferase | ATP + Deoxyguanosine => ADP + dGMP + H+ | cytosol | 2.7.1.113 | (BTHUR0014_RS29540 or BTHUR0014_RS00050 or BTHUR0014_RS00045) and (BTHUR0014_RS00050 or BTHUR0014_RS00045 or BTHUR0014_RS29540) | -

Genes: BTHUR0014_RS16790, BTHUR0014_RS19015, BTHUR0014_RS12270, BTHUR0014_RS13820, 527020.3.4412_17.peg, BTHUR0014_RS00615, BTHUR0014_RS05645, BTHUR0014_RS30060, BTHUR0014_RS18875, 527020.3.5427.peg, 527020.3.4650.peg, BTHUR0014_RS30960, BTHUR0014_RS20520, BTHUR0014_RS13665, BTHUR0014_RS13830, BTHUR0014_RS07090, BTHUR0014_RS00045, BTHUR0014_RS00050, BTHUR0014_RS29540, BTHUR0014_RS17675, BTHUR0014_RS32315, BTHUR0014_RS29455, BTHUR0014_RS00335, BTHUR0014_RS29370, BTHUR0014_RS24740, BTHUR0014_RS22945, BTHUR0014_RS06925, BTHUR0014_RS18835, BTHUR0014_RS08715, BTHUR0014_RS18830, 527020.3.2742.peg, 527020.3.2_17.peg, BTHUR0014_RS23765, BTHUR0014_RS13120, BTHUR0014_RS12145, BTHUR0014_RS11035, BTHUR0014_RS16040, BTHUR0014_RS13900, BTHUR0014_RS34935, 527020.3.18_19.peg, BTHUR0014_RS07180, 527020.3.5518_16.peg, BTHUR0014_RS14250, BTHUR0014_RS18905, BTHUR0014_RS06395, BTHUR0014_RS29830, BTHUR0014_RS06390, BTHUR0014_RS29825, BTHUR0014_RS06385, BTHUR0014_RS29820, BTHUR0014_RS32800, BTHUR0014_RS16415, 527020.3.4129_4.peg, 527020.3.4131_11.peg, 527020.3.3725_20.peg, 527020.3.6274_20.peg, 527020.3.5736_15.peg, 527020.3.981_15.peg